Cardiolipin Biosynthesis CL(15:0/16:0/23:0/a-25:0) (SMP0204782)

Organism: Homo sapiens
Category: Metabolic

Summary
Cardiolipin (CL) is an important component of the inner mitochondrial membrane where it constitutes about 20% of the total lipid composition. It is essential for the optimal function of numerous enzymes that are involved in mitochondrial energy metabolism (Wikipedia). Cardiolipin biosynthesis occurs mainly in the mitochondria, but there also exists an alternative synthesis route for CDP-diacylglycerol that takes place in the endoplasmic reticulum. This second route may supplement this pathway. All membrane-localized enzymes are coloured dark green in the image. First, dihydroxyacetone phosphate (or glycerone phosphate) from glycolysis is used by the cytosolic enzyme glycerol-3-phosphate dehydrogenase [NAD(+)] to synthesize sn-glycerol 3-phosphate. Second, the mitochondrial outer membrane enzyme glycerol-3-phosphate acyltransferase esterifies an acyl-group to the sn-1 position of sn-glycerol 3-phosphate to form 1-acyl-sn-glycerol 3-phosphate (lysophosphatidic acid or LPA). Third, the enzyme 1-acyl-sn-glycerol-3-phosphate acyltransferase converts LPA into phosphatidic acid (PA or 1,2-diacyl-sn-glycerol 3-phosphate) by esterifying an acyl-group to the sn-2 position of the glycerol backbone. PA is then transferred to the inner mitochondrial membrane to continue cardiolipin synthesis. Fourth, magnesium-dependent phosphatidate cytidylyltransferase catalyzes the conversion of PA into CDP-diacylglycerol. Fifth, CDP-diacylglycerol--glycerol-3-phosphate 3-phosphatidyltransferase synthesizes phosphatidylglycerophosphate (PGP). Sixth, phosphatidylglycerophosphatase and protein-tyrosine phosphatase dephosphorylates PGP to form phosphatidylglycerol (PG). Last, cardiolipin synthase catalyzes the synthesis of cardiolipin by transferring a phosphatidyl group from a second CDP-diacylglycerol to PG. It requires a divalent metal cation cofactor.

References
PMID 16678169, PMID 21173190, PMID 22409430, PMID 16460752, PMID 24549054, PMID 7772607, PMID 14702039, PMID 17974005